A KEGG organism pathway
Organism: Pseudomonas putida S16 (Prokaryotes > Bacteria > other Gammaproteobacteria > Pseudomonas)
Projected from a reference pathway through KEGG orthologs, so not all of it need apply to this organism.

Reactions:
L-4-Hydroxyphenylglycine + L-Arginine + L-Serine => Nocardicin G. 5 ATP + 3 L-4-Hydroxyphenylglycine + L-Arginine + L-Serine + H2O <=> 5 AMP + 5 Diphosphate + Nocardicin G + L-4-Hydroxyphenylglycyl-L-arginine (R10880). Catalysed by MbtH protein: PPS_3261.
L-Aspartate => 4-Phospho-L-aspartate. ATP + L-Aspartate <=> ADP + 4-Phospho-L-aspartate (R00480, EC 2.7.2.4). Catalysed by aspartate kinase: PPS_3817.
Sulfate => Adenylyl sulfate. ATP + Sulfate <=> Diphosphate + Adenylyl sulfate (R00529, EC 2.7.7.4). Catalysed by bifunctional enzyme CysN/CysC: PPS_4387; sulfate adenylyltransferase subunit 2: PPS_4388.
Pyruvate + L-Aspartate 4-semialdehyde => (2S,4S)-4-Hydroxy-2,3,4,5-tetrahydrodipicolinate. L-Aspartate 4-semialdehyde + Pyruvate <=> (2S,4S)-4-Hydroxy-2,3,4,5-tetrahydrodipicolinate + H2O (R10147, EC 4.3.3.7). Catalysed by 4-hydroxy-tetrahydrodipicolinate synthase: PPS_1628, PPS_2174, PPS_2321, PPS_3980.
(2S,4S)-4-Hydroxy-2,3,4,5-tetrahydrodipicolinate => 2,3,4,5-Tetrahydrodipicolinate. 2,3,4,5-Tetrahydrodipicolinate + NAD+ + H2O <=> (2S,4S)-4-Hydroxy-2,3,4,5-tetrahydrodipicolinate + NADH + H+ (R04198, EC 1.17.1.8). Catalysed by 4-hydroxy-tetrahydrodipicolinate reductase: PPS_4571.
(2S,4S)-4-Hydroxy-2,3,4,5-tetrahydrodipicolinate => 2,3,4,5-Tetrahydrodipicolinate. 2,3,4,5-Tetrahydrodipicolinate + NADP+ + H2O <=> (2S,4S)-4-Hydroxy-2,3,4,5-tetrahydrodipicolinate + NADPH + H+ (R04199, EC 1.17.1.8). Catalysed by 4-hydroxy-tetrahydrodipicolinate reductase: PPS_4571.

Other genes on the map:
PPS_1578: aspartate-semialdehyde dehydrogenase [K00133; EC 1.2.1.11]

This pathway is Monobactam biosynthesis - Pseudomonas putida S16.
KEGG pathway ppt00261
Class: Metabolism > Biosynthesis of other secondary metabolites
